A KEGG organism pathway
Organism: Melissococcus plutonius DAT561 (Prokaryotes > Bacteria > Bacilli > Melissococcus)
The steps and any description are KEGG's general ones. This genome's genes are matched to them by orthology.

## Genes
MPD5_1255: excinuclease ABC subunit [K03701]
MPD5_1256: excinuclease ABC subunit [K03702]
MPD5_0957: excinuclease ABC subunit [K03703]

This pathway is Nucleotide excision repair - Melissococcus plutonius DAT561.
KEGG pathway mpx03420
Class: Genetic Information Processing > Replication and repair
